Lactobacillus gasseri DSM 14869 (Tjmoutinho/Lactobacillus): Thiamine metabolism
Organism: Lactobacillus gasseri DSM 14869
6 reactions and 5 genes.
The model file names no subsystems; reactions are grouped by the subsystem or pathway that their identifiers have in BiGG, VMH, KEGG or MetaCyc, so a group may be only a fragment of its pathway.

reaction | equation | compartment | EC | gene rule | PMID
ATP:thiamine diphosphotransferase | ATP + Thiamin <=> AMP + TPP + H+ | cytosol | 2.7.6.2 | 1380360_._3_._peg_._832 | -
ATP:thiamin-phosphate phosphotransferase | ATP + H+ + Thiamine phosphate <=> ADP + TPP | cytosol | 2.7.4.16 | 1380360_._3_._peg_._550 | -
Thiamin hydrolase | H2O + Thiamin => H+ + Toxopyrimidine + 4-Methyl-5--2-hydroxyethyl-thiazole | cytosol | 3.5.99.2 | 1380360_._3_._peg_._1544 | -
ATP:4-amino-5-hydroxymethyl-2-methylpyrimidine 5-phosphotransferase | ATP + Toxopyrimidine <=> ADP + H+ + 4-Amino-5-phosphomethyl-2-methylpyrimidine | cytosol | 2.7.1.49 | 1380360_._3_._peg_._1625 | -
ATP:4-amino-2-methyl-5-phosphomethylpyrimidine phosphotransferase | ATP + H+ + 4-Amino-5-phosphomethyl-2-methylpyrimidine <=> ADP + 4-Amino-2-methyl-5-diphosphomethylpyrimidine | cytosol | 2.7.4.7 | 1380360_._3_._peg_._1625 | -
1-Deoxy-D-xylulose-5-phosphate pyruvate-lyase (carboxylating) | Pyruvate + H+ + Glyceraldehyde3-phosphate => CO2 + 1-deoxy-D-xylulose5-phosphate | cytosol | 2.2.1.7 | 1380360_._3_._peg_._1145 | -

Genes: 1380360_._3_._peg_._1625, 1380360_._3_._peg_._832, 1380360_._3_._peg_._1544, 1380360_._3_._peg_._1145, 1380360_._3_._peg_._550